Pentose phosphate pathway in an organism or community that the file does not name
Subsystem of Tepidimicrobiaceae_MAG_08_testmultiplegenomes (TheMEMOLab/SalmonMicrobialGenomeAtlas_SMGA), a genome-scale metabolic model of an organism or community that the file does not name. It holds 11 reactions and 10 genes.

1. Deoxyribokinase (DRBK), EC 2.7.1.15
   ATP + 2-deoxy-D-ribose → 2-deoxy-D-ribose 5-phosphate(2-) + ADP + H+  (cytosol)
   Genes: Tepidimicrobiaceae_MAG_08__testmultiplegenomes.RAST.CDS.587

2. 2-Deoxy-D-ribose-5-phosphate acetaldehyde-lyase (DRPAr)
   2-deoxy-D-ribose 5-phosphate(2-) ⇌ Acetaldehyde + Glyceraldehyde 3-phosphate  (cytosol)
   Genes: Tepidimicrobiaceae_MAG_08__testmultiplegenomes.RAST.CDS.1086

3. Transaldolase (TALA), EC 2.2.1.2
   Glyceraldehyde 3-phosphate + Sedoheptulose 7-phosphate ⇌ D-Erythrose 4-phosphate + D-Fructose 6-phosphate  (cytosol)
   Genes: Tepidimicrobiaceae_MAG_08__testmultiplegenomes.RAST.CDS.1475

4. Sedoheptulose 1,7-bisphosphate D-glyceraldehyde-3-phosphate-lyase (FBA3), EC 4.1.2, 4.1.2.13
   Sedoheptulose 1,7-bisphosphate ⇌ Dihydroxyacetone phosphate + D-Erythrose 4-phosphate  (cytosol)
   Genes: Tepidimicrobiaceae_MAG_08__testmultiplegenomes.RAST.CDS.1474

5. Transketolase (TKT2), EC 2.2.1.1
   D-Erythrose 4-phosphate + D-xylulose 5-phosphate(2-) ⇌ D-Fructose 6-phosphate + Glyceraldehyde 3-phosphate  (cytosol)
   Genes: Tepidimicrobiaceae_MAG_08__testmultiplegenomes.RAST.CDS.1704 or Tepidimicrobiaceae_MAG_08__testmultiplegenomes.RAST.CDS.1705

6. Transketolase (TKT1), EC 2.2.1.1
   alpha-D-Ribose 5-phosphate + D-xylulose 5-phosphate(2-) ⇌ Glyceraldehyde 3-phosphate + Sedoheptulose 7-phosphate  (cytosol)
   Genes: Tepidimicrobiaceae_MAG_08__testmultiplegenomes.RAST.CDS.1704 or Tepidimicrobiaceae_MAG_08__testmultiplegenomes.RAST.CDS.1705

7. ATPSedoheptulose 7-phosphate 1-phosphotransferase (PFK_3), EC 2.7.1, 2.7.1.11
   ATP + Sedoheptulose 7-phosphate → ADP + H+ + Sedoheptulose 1,7-bisphosphate  (cytosol)
   Genes: Tepidimicrobiaceae_MAG_08__testmultiplegenomes.RAST.CDS.703

8. Ribokinase (RBK), EC 2.7.1.15
   ATP + D-ribose → ADP + H+ + alpha-D-Ribose 5-phosphate  (cytosol)
   Genes: Tepidimicrobiaceae_MAG_08__testmultiplegenomes.RAST.CDS.587

9. Phosphoribosylpyrophosphate Synthetase (PRPPS), EC 2.7.6.1
   ATP + alpha-D-Ribose 5-phosphate ⇌ AMP + H+ + 5-Phospho-alpha-D-ribose 1-diphosphate  (cytosol)
   Genes: Tepidimicrobiaceae_MAG_08__testmultiplegenomes.RAST.CDS.501

10. Ribose-5-Phosphate Isomerase (RPI), EC 5.3.1.6
   alpha-D-Ribose 5-phosphate ⇌ D-ribulose 5-phosphate(2-)  (cytosol)
   Genes: Tepidimicrobiaceae_MAG_08__testmultiplegenomes.RAST.CDS.1258

11. Ribulose 5-Phosphate 3-Epimerase (RPE), EC 5.1.3.1
   D-ribulose 5-phosphate(2-) ⇌ D-xylulose 5-phosphate(2-)  (cytosol)
   Genes: Tepidimicrobiaceae_MAG_08__testmultiplegenomes.RAST.CDS.874